One subsystem of 1262790.0 (lanl/friendlyNets), a genome-scale metabolic model of Clostridium sp. CAG:277: 3 reactions and 1 gene.
The model file names no subsystems; reactions are grouped by the subsystem or pathway that their identifiers have in BiGG, VMH, KEGG or MetaCyc, so a group may be only a fragment of its pathway.

- NADP + Glycerol-3-phosphate <=> NADPH + H+ + Glycerone-phosphate in the cytosol. sn-Glycerol-3-phosphate:NADP+ 2-oxidoreductase (EC 1.1.1.94), encoded by CDE70052.1.
- NAD + Glycerol-3-phosphate <=> NADH + H+ + Glycerone-phosphate in the cytosol. sn-Glycerol-3-phosphate:NAD+ 2-oxidoreductase (EC 1.1.1.8, 1.1.1.94), encoded by CDE70052.1.
- CTP + Glycerol-3-phosphate => PPi + CDPglycerol in the cytosol. CTP:sn-glycerol-3-phosphate cytidylyltransferase (EC 2.7.7.39), no gene assigned.

Subsystem: Glycerophospholipid metabolism